E. coli iJR904 (bioasp/meneco-pp): Membrane Lipid Metabolism
Organism: an organism or community that the file does not name
29 reactions.
The model file names no subsystems; reactions are grouped by the subsystem or pathway that their identifiers have in BiGG, VMH, KEGG or MetaCyc, so a group may be only a fragment of its pathway.

1. Acetyl-CoA C-acetyltransferase, EC 2.3.1.9
   2 Acetyl-CoA <=> Coenzyme A + Acetoacetyl-CoA  (cytosol)

2. 3-hydroxyacyl-CoA dehydrogenase (acetoacetyl-CoA), EC 1.1.1.35
   Acetoacetyl-CoA + H+ + Nicotinamide adenine dinucleotide - reduced <=> Nicotinamide adenine dinucleotide + (S)-3-Hydroxybutanoyl-CoA  (cytosol)

3. 3-hydroxyacyl-CoA dehydratase (3-hydroxybutanoyl-CoA), EC 4.2.1.150, 4.2.1.17, 4.2.1.55
   (S)-3-Hydroxybutanoyl-CoA <=> H2O + Crotonoyl-CoA  (cytosol)

4. Acyl-CoA dehydrogenase (butanoyl-CoA), EC 1.3.3.6, 1.3.8.1, 1.3.8.7
   Butanoyl-CoA + Flavin adenine dinucleotide oxidized <=> Flavin adenine dinucleotide reduced + Crotonoyl-CoA  (cytosol)

5. Acetyl-CoA C-acyltransferase (octanoyl-CoA) (r), EC 2.3.1.16, 2.3.1.9
   Acetyl-CoA + Octanoyl-CoA (n-C8:0CoA) <=> 3-Oxodecanoyl-CoA + Coenzyme A  (cytosol)

6. Acetyl-CoA C-acyltransferase (decanoyl-CoA) (r), EC 2.3.1.9
   Acetyl-CoA + Decanoyl-CoA (n-C10:0CoA) <=> 3-Oxododecanoyl-CoA + Coenzyme A  (cytosol)

7. 3-hydroxyacyl-CoA dehydrogenase (3-oxododecanoyl-CoA), EC 1.1.1.211, 1.1.1.35
   3-Oxododecanoyl-CoA + H+ + Nicotinamide adenine dinucleotide - reduced <=> Nicotinamide adenine dinucleotide + (S)-3-Hydroxydodecanoyl-CoA  (cytosol)

8. 3-hydroxyacyl-CoA dehydratase (3-hydroxydodecanoyl-CoA), EC 4.2.1.17, 4.2.1.74
   (S)-3-Hydroxydodecanoyl-CoA <=> H2O + Trans-Dodec-2-enoyl-CoA  (cytosol)

9. Acyl-CoA dehydrogenase (dodecanoyl-CoA), EC 1.3.3.6, 1.3.8.7, 1.3.8.8
   Dodecanoyl-CoA (n-C12:0CoA) + Flavin adenine dinucleotide oxidized <=> Flavin adenine dinucleotide reduced + Trans-Dodec-2-enoyl-CoA  (cytosol)

10. Acetyl-CoA C-acyltransferase (tetradecanoyl-CoA) (r), EC 2.3.1.155, 2.3.1.16, 2.3.1.9
   Acetyl-CoA + Tetradecanoyl-CoA (n-C14:0CoA) <=> 3-Oxohexadecanoyl-CoA + Coenzyme A  (cytosol)

11. Acetyl-CoA carboxylase, EC 6.4.1.2
   Acetyl-CoA + ATP C10H12N5O13P3 + Bicarbonate => ADP C10H12N5O10P2 + Malonyl CoA C24H33N7O19P3S + H+ + Phosphate  (cytosol)

12. Malonyl-CoA-ACP transacylase, EC 2.3.1.-, 2.3.1.0, 2.3.1.39
   ACP + Malonyl CoA C24H33N7O19P3S <=> Malonyl-[acyl-carrier protein] + Coenzyme A  (cytosol)

13. Beta-ketoacyl-ACP synthase, EC 2.3.1.-, 2.3.1.179, 2.3.1.180
   Acetyl-ACP + H+ + Malonyl-[acyl-carrier protein] => CO2 + ACP + Acetoacetyl-ACP  (cytosol)

14. Malonyl-ACP decarboxylase, EC 2.3.1, 4.1.1.87
   H+ + Malonyl-[acyl-carrier protein] => CO2 + Acetyl-ACP  (cytosol)

15. Acyl-CoA dehydrogenase (hexanoyl-CoA), EC 1.3.99.3
   Flavin adenine dinucleotide oxidized + Hexanoyl-CoA (n-C6:0CoA) <=> Flavin adenine dinucleotide reduced + Trans-Hex-2-enoyl-CoA  (cytosol)

16. 3-hydroxyacyl-CoA dehydratase (3-hydroxyhexanoyl-CoA), EC 4.2.1.17, 4.2.1.74
   (S)-3-Hydroxyhexanoyl-CoA <=> H2O + Trans-Hex-2-enoyl-CoA  (cytosol)

17. Acyl-CoA dehydrogenase (octanoyl-CoA), EC 1.3.3.6, 1.3.8.7, 1.3.8.8
   Flavin adenine dinucleotide oxidized + Octanoyl-CoA (n-C8:0CoA) <=> Trans-Oct-2-enoyl-CoA + Flavin adenine dinucleotide reduced  (cytosol)

18. 3-hydroxyacyl-CoA dehydratase (3-hydroxyoctanoyl-CoA), EC 4.2.1.17, 4.2.1.74
   (S)-3-Hydroxyoctanoyl-CoA <=> Trans-Oct-2-enoyl-CoA + H2O  (cytosol)

19. Acyl-CoA dehydrogenase (decanoyl-CoA), EC 1.3.99.3
   Decanoyl-CoA (n-C10:0CoA) + Flavin adenine dinucleotide oxidized <=> Flavin adenine dinucleotide reduced + Trans-Dec-2-enoyl-CoA  (cytosol)

20. 3-hydroxyacyl-CoA dehydratase (3-hydroxydecanoyl-CoA), EC 4.2.1.17, 4.2.1.74
   (S)-3-Hydroxydecanoyl-CoA <=> H2O + Trans-Dec-2-enoyl-CoA  (cytosol)

21. Acyl-CoA dehydrogenase (tetradecanoyl-CoA), EC 1.3.3.6, 1.3.8.7, 1.3.8.8
   Flavin adenine dinucleotide oxidized + Tetradecanoyl-CoA (n-C14:0CoA) <=> Flavin adenine dinucleotide reduced + Trans-Tetradec-2-enoyl-CoA  (cytosol)

22. 3-cis-2-trans-enoyl-CoA isomerase, EC 5.3.3.8
   Tetradecenoyl-CoA (n-C14:1CoA) <=> Trans-Tetradec-2-enoyl-CoA  (cytosol)

23. 3-cis-2-trans-enoyl-CoA isomerase, EC 5.3.3.8
   Hexadecenoyl-CoA (n-C16:1CoA) <=> Trans-Hexadec-2-enoyl-CoA  (cytosol)

24. 3-hydroxyacyl-CoA dehydratase (3-hydroxyhexadecanoyl-CoA), EC 4.2.1.17, 4.2.1.74
   (S)-3-Hydroxyhexadecanoyl-CoA <=> Trans-Hexadec-2-enoyl-CoA + H2O  (cytosol)

25. 3-cis-2-trans-enoyl-CoA isomerase, EC 5.3.3.8
   Octadecenoyl-CoA (n-C18:1CoA) <=> Trans-Octadec-2-enoyl-CoA  (cytosol)

26. 3-hydroxyacyl-CoA dehydratase (3-hydroxyoctadecanoyl-CoA), EC 4.2.1.134, 4.2.1.17
   (S)-3-Hydroxyoctadecanoyl-CoA <=> Trans-Octadec-2-enoyl-CoA + H2O  (cytosol)

27. 3-hydroxyacyl-CoA dehydrogenase (3-oxooctanoyl-CoA), EC 1.1.1.211, 1.1.1.35
   3-Oxooctanoyl-CoA + H+ + Nicotinamide adenine dinucleotide - reduced <=> Nicotinamide adenine dinucleotide + (S)-3-Hydroxyoctanoyl-CoA  (cytosol)

28. 3-hydroxyacyl-CoA dehydrogenase (3-oxotetradecanoyl-CoA), EC 1.1.1.211, 1.1.1.35
   3-Oxotetradecanoyl-CoA + H+ + Nicotinamide adenine dinucleotide - reduced <=> Nicotinamide adenine dinucleotide + (S)-3-Hydroxytetradecanoyl-CoA  (cytosol)

29. 3-hydroxyacyl-CoA dehydrogenase (3-oxooctadecanoyl-CoA), peroxisomal, EC 1.1.1.35
   3oodcoa + H+ + Nicotinamide adenine dinucleotide - reduced <=> Nicotinamide adenine dinucleotide + (S)-3-Hydroxyoctadecanoyl-CoA  (cytosol)